L-leucine degradation I in an organism or community that the file does not name
Subsystem of Coproplasma_avistercoris_corn_gapFilled_adapted (ParkinsonLab/Chicken_microbiome), a genome-scale metabolic model of an organism or community that the file does not name. It holds 3 reactions and 1 gene.

reaction | equation | compartment | EC | gene rule | PMID
L-Leucine:2-oxoglutarate aminotransferase | 2-Oxoglutarate + L-Leucine ⇌ L-Glutamate + 4MOP | cytosol | 2.6.1.42 | k141_270_3933_2932 | -
L-Valine:2-oxoglutarate aminotransferase | 2-Oxoglutarate + L-Valine ⇌ L-Glutamate + 3-Methyl-2-oxobutanoate | cytosol | 2.6.1.42 | k141_270_3933_2932 | -
L-Isoleucine:2-oxoglutarate aminotransferase | 2-Oxoglutarate + L-Isoleucine ⇌ L-Glutamate + 3MOP | cytosol | 2.6.1.42 | k141_270_3933_2932 | -